Cardiolipin Biosynthesis CL(18:0/18:0/20:0/20:4(5Z,8Z,11Z,14Z)) (SMP0099090, PW100113)

Organism: Drosophila melanogaster
Category: Metabolic

Summary
Cardiolipin (CL) is an important component of the inner mitochondrial membrane where it constitutes about 20% of the total lipid composition. It is essential for the optimal function of numerous enzymes that are involved in mitochondrial energy metabolism (Wikipedia). Cardiolipin biosynthesis occurs mainly in the mitochondria, but there also exists an alternative synthesis route for CDP-diacylglycerol that takes place in the endoplasmic reticulum. This second route may supplement this pathway. All membrane-localized enzymes are coloured dark green in the image. First, dihydroxyacetone phosphate (or glycerone phosphate) from glycolysis is used by the cytosolic enzyme glycerol-3-phosphate dehydrogenase [NAD(+)] to synthesize sn-glycerol 3-phosphate. Second, the mitochondrial outer membrane enzyme glycerol-3-phosphate acyltransferase esterifies an acyl-group to the sn-1 position of sn-glycerol 3-phosphate to form 1-acyl-sn-glycerol 3-phosphate (lysophosphatidic acid or LPA). Third, the enzyme 1-acyl-sn-glycerol-3-phosphate acyltransferase converts LPA into phosphatidic acid (PA or 1,2-diacyl-sn-glycerol 3-phosphate) by esterifying an acyl-group to the sn-2 position of the glycerol backbone. PA is then transferred to the inner mitochondrial membrane to continue cardiolipin synthesis. Fourth, magnesium-dependent phosphatidate cytidylyltransferase catalyzes the conversion of PA into CDP-diacylglycerol. Fifth, CDP-diacylglycerol--glycerol-3-phosphate 3-phosphatidyltransferase synthesizes phosphatidylglycerophosphate (PGP). Sixth, phosphatidylglycerophosphatase and protein-tyrosine phosphatase dephosphorylates PGP to form phosphatidylglycerol (PG). Last, cardiolipin synthase catalyzes the synthesis of cardiolipin by transferring a phosphatidyl group from a second CDP-diacylglycerol to PG. It requires a divalent metal cation cofactor.

Proteins
Phosphatidate cytidylyltransferase (CdsA-RA, B6IDT4); BcDNA.GH07066 (mino, Q9Y137); 1-acyl-sn-glycerol-3-phosphate acyltransferase (Agpat1, Q9VYJ4); Glycerol-3-phosphate dehydrogenase [NAD(+)], cytoplasmic (Gpdh, Q9VML0); CDP-diacylglycerol--glycerol-3-phosphate 3-phosphatidyltransferase (PL D, Q9VE36); Phosphatidylglycerophosphatase and protein-tyrosine phosphatase 1 (PTPMT1, Q9VCI6); Probable cardiolipin synthase (CMP-forming) (CLS, Q9VBN4)

Metabolites
CDP-DG(18:0/18:0); CDP-DG(20:0/20:4(5Z,8Z,11Z,14Z)); CL(18:0/18:0/20:0/20:4(5Z,8Z,11Z,14Z)); Coenzyme A; Cytidine monophosphate; Cytidine triphosphate; Dihydroxyacetone phosphate; Glycerol 3-phosphate; Hydrogen Ion; LPA(18:0/0:0); NAD; NADH; PA(18:0/18:0); PG(18:0/18:0); PGP(18:0/18:0); Phosphate; Pyrophosphate; Stearoyl-CoA; Water

Reactions and transport
1. NADH + Dihydroxyacetone phosphate + Hydrogen Ion => NAD + Glycerol 3-phosphate; catalyst: Glycerol-3-phosphate dehydrogenase [NAD(+)], cytoplasmic (Gpdh)
2. Stearoyl-CoA + Glycerol 3-phosphate => Coenzyme A + LPA(18:0/0:0); catalyst: BcDNA.GH07066 (mino)
3. Stearoyl-CoA + LPA(18:0/0:0) => Coenzyme A + PA(18:0/18:0); catalyst: 1-acyl-sn-glycerol-3-phosphate acyltransferase (Agpat1)
4. Transport: PA(18:0/18:0) [Mitochondrial Outer Membrane] => PA(18:0/18:0) [Mitochondrial Inner Membrane]
5. Cytidine triphosphate + PA(18:0/18:0) => Pyrophosphate + CDP-DG(18:0/18:0); catalyst: Phosphatidate cytidylyltransferase (CdsA-RA); EC 2.7.7.41
6. CDP-DG(18:0/18:0) + Glycerol 3-phosphate => Cytidine monophosphate + PGP(18:0/18:0); catalyst: CDP-diacylglycerol--glycerol-3-phosphate 3-phosphatidyltransferase (PL D); EC 2.7.8.5
7. Water + PGP(18:0/18:0) => PG(18:0/18:0) + Phosphate; catalyst: Phosphatidylglycerophosphatase and protein-tyrosine phosphatase 1 (PTPMT1)
8. PG(18:0/18:0) + CDP-DG(20:0/20:4(5Z,8Z,11Z,14Z)) => Cytidine monophosphate + CL(18:0/18:0/20:0/20:4(5Z,8Z,11Z,14Z)); catalyst: Probable cardiolipin synthase (CMP-forming) (CLS)

Linked pathways
Glycolysis via Dihydroxyacetone phosphate